Pentose phosphate pathway in Geobacillus sp. (strain Y412MC10)
Subsystem of Path2Models BMID000000141265, a genome-scale metabolic model of Geobacillus sp. (strain Y412MC10). It holds 28 reactions and 55 genes.
The model assigns no subsystems; reactions are grouped by the KEGG pathway of their KEGG reaction, so a group may be only a fragment of its pathway. Arrows are two-way because the pipeline did not curate directions.

- D-fructofuranose 1,6-bisphosphate(4-) <-> D-glyceraldehyde 3-phosphate + glycerone phosphate in the intracellular. D-fructose-1,6-bisphosphate D-glyceraldehyde-3-phosphate-lyase (glycerone-phosphate-forming) (EC 4.1.2.13), encoded by GYMC10_0127 or MetaCyc_GH8K_134_MONOMER.
- pyruvate + D-glyceraldehyde 3-phosphate <-> 2-dehydro-3-deoxy-6-phosphonato-D-gluconate(3-) in the intracellular. 2-dehydro-3-deoxy-D-gluconate-6-phosphate D-glyceraldehyde-3-phosphate-lyase (EC 4.1.2.-, 4.1.2.14), encoded by GYMC10_4826 or GYMC10_5049 or GYMC10_5576 or MetaCyc_GH8K_5100_MONOMER.
- H(+) + 2-dehydro-3-deoxy-6-phosphonato-D-gluconate(3-) + ADP <-> ATP + 2-dehydro-3-deoxy-D-gluconate in the intracellular. ATP:2-dehydro-3-deoxy-D-gluconate 6-phosphotransferase (EC 2.7.1.45), encoded by GYMC10_5048 or GYMC10_5785 or MetaCyc_GH8K_5099_MONOMER.
- D-glyceraldehyde 3-phosphate + acetaldehyde <-> 2-deoxy-D-ribofuranose 5-phosphate(2-) in the intracellular. 2-deoxy-D-ribose-5-phosphate acetaldehyde-lyase (D-glyceraldehyde-3-phosphate-forming) (EC 4.1.2.4), encoded by GYMC10_5649 or MetaCyc_GH8K_5726_MONOMER.
- H(+) + 2-deoxy-D-ribofuranose 5-phosphate(2-) + ADP <-> ATP + Deoxyribose in the intracellular. R02750 (EC 2.7.1.15), encoded by GYMC10_2003 or GYMC10_4314.
- 2-deoxy-alpha-D-ribose 1-phosphate(2-) <-> 2-deoxy-D-ribofuranose 5-phosphate(2-) in the intracellular. 2-deoxy-D-ribose 1-phosphate 1,5-phosphomutase (EC 5.4.2.7), encoded by GYMC10_5647 or MetaCyc_GH8K_5724_MONOMER.
- sedoheptulose 7-phosphate(2-) + D-glyceraldehyde 3-phosphate <-> D-xylulose 5-phosphate(2-) + D-ribose 5-phosphate in the intracellular. Sedoheptulose-7-phosphate:D-glyceraldehyde-3-phosphate glycolaldehyde transferase (EC 2.2.1.1), encoded by GYMC10_3004 or GYMC10_3005 or GYMC10_5214 or MetaCyc_GH8K_5267_MONOMER.
- H(+) + AMP + 5-phosphoribosyl diphosphate <-> ATP + D-ribose 5-phosphate in the intracellular. ATP:D-ribose-5-phosphate diphosphotransferase (EC 2.7.6.1), encoded by GYMC10_0035 or GYMC10_0153 or MetaCyc_GH8K_38_MONOMER or MetaCyc_GH8K_174_MONOMER.
- alpha-D-ribose 1-phosphate(2-) <-> D-ribose 5-phosphate in the intracellular. D-Ribose 1,5-phosphomutase (EC 5.4.2.2, 5.4.2.7), encoded by GYMC10_5647 or GYMC10_0581 or GYMC10_5894 or MetaCyc_GH8K_5724_MONOMER.
- H(+) + ADP + D-ribose 5-phosphate <-> ATP + beta-D-ribose in the intracellular. ATP:D-ribose 5-phosphotransferase (EC 2.7.1.15), encoded by GYMC10_2003 or GYMC10_4314.
- D-ribulose 5-phosphate(2-) <-> D-ribose 5-phosphate in the intracellular. D-ribose-5-phosphate aldose-ketose-isomerase (EC 5.3.1.20, 5.3.1.6), encoded by GYMC10_4265 or GYMC10_5919 or MetaCyc_GH8K_4313_MONOMER or MetaCyc_GH8K_6017_MONOMER.
- D-xylulose 5-phosphate(2-) <-> D-ribulose 5-phosphate(2-) in the intracellular. D-Ribulose-5-phosphate 3-epimerase (EC 5.1.3.1), encoded by GYMC10_1957 or MetaCyc_GH8K_2004_MONOMER.
- CO(2) + D-ribulose 5-phosphate(2-) + NADPH <-> 6-phosphonatooxy-D-gluconate + NADP(+) in the intracellular. 6-phospho-D-gluconate:NADP+ 2-oxidoreductase (decarboxylating) (EC 1.1.1.-, 1.1.1.44), encoded by GYMC10_1905 or GYMC10_6341 or MetaCyc_GH8K_1952_MONOMER or MetaCyc_GH8K_6440_MONOMER or MetaCyc_GH8K_2067_MONOMER or MetaCyc_GH8K_2493_MONOMER or MetaCyc_GH8K_3598_MONOMER.
- H2O + 6-O-phosphono-D-glucono-1,5-lactone <-> H(+) + 6-phosphonatooxy-D-gluconate in the intracellular. 6-Phospho-D-glucono-1,5-lactone lactonohydrolase (EC 3.1.1.31), encoded by GYMC10_0639 or GYMC10_4026 or MetaCyc_GH8K_5564_MONOMER.
- H(+) + 6-phosphonatooxy-D-gluconate + ADP <-> ATP + D-gluconate in the intracellular. ATP:D-Gluconate 6-phosphotransferase (EC 2.7.1.12), encoded by GYMC10_6344 or MetaCyc_GH8K_6443_MONOMER.
- H(+) + D-gluconate + FAD <-> H(+) + FADH2 + 2-dehydro-D-gluconate in the intracellular. D-Gluconate:(acceptor) 2-oxidoreductase (EC 1.1.99.3), encoded by GYMC10_2887 or GYMC10_2888.
- H(+) + 2-dehydro-D-gluconate + NADPH <-> D-gluconate + NADP(+) in the intracellular. D-gluconate:NADP+ 2-oxidoreductase (EC 1.1.1.215), encoded by GYMC10_2887 or GYMC10_2888.
- H(+) + 6-O-phosphono-D-glucono-1,5-lactone + NADPH <-> NADP(+) + beta-D-glucose 6-phosphate(2-) in the intracellular. D-glucose-6-phosphate:NADP+ 1-oxidoreductase (EC 1.1.1.49), encoded by GYMC10_5505 or MetaCyc_GH8K_5564_MONOMER.
- alpha-D-glucose 6-phosphate(2-) <-> beta-D-glucose 6-phosphate(2-) in the intracellular. alpha-D-Glucose 6-phosphate ketol-isomerase (EC 5.1.3.15, 5.3.1.9), encoded by GYMC10_5209.
- D-ribulose 5-phosphate(2-) + formaldehyde <-> D-arabino-hex-3-ulose 6-phosphate(2-) in the intracellular. D-arabino-hex-3-ulose-6-phosphate formaldehyde-lyase (D-ribulose-5-phosphate-forming) (EC 4.1.2.-, 4.1.2.43), encoded by GYMC10_3885 or MetaCyc_GH8K_3932_MONOMER.
- beta-D-fructofuranose 6-phosphate(2-) <-> D-arabino-hex-3-ulose 6-phosphate(2-) in the intracellular. D-arabino-hex-3-ulose-6-phosphate isomerase (EC 5.3.1.27), encoded by GYMC10_3884 or MetaCyc_GH8K_3931_MONOMER.
- D-xylulose 5-phosphate(2-) + D-erythrose 4-phosphate(2-) <-> D-glyceraldehyde 3-phosphate + beta-D-fructofuranose 6-phosphate(2-) in the intracellular. D-Fructose 6-phosphate:D-glyceraldehyde-3-phosphate glycolaldehyde transferase (EC 2.2.1.1), encoded by GYMC10_3004 or GYMC10_3005 or GYMC10_5214 or MetaCyc_GH8K_5267_MONOMER.
- D-erythrose 4-phosphate(2-) + beta-D-fructofuranose 6-phosphate(2-) <-> sedoheptulose 7-phosphate(2-) + D-glyceraldehyde 3-phosphate in the intracellular. sedoheptulose-7-phosphate:D-glyceraldehyde-3-phosphate glyceronetransferase (EC 2.2.1.2), no gene assigned.
- H2O + acetyl phosphate(2-) + D-glyceraldehyde 3-phosphate <-> D-xylulose 5-phosphate(2-) + phosphate in the intracellular. D-Xylulose 5-phosphate D-glyceraldehyde-3-phosphate-lyase (adding phosphate; acetyl-phosphate-forming) (EC 4.1.2.22, 4.1.2.9), no gene assigned.
- H(+) + D-fructofuranose 1,6-bisphosphate(4-) + ADP <-> ATP + beta-D-fructofuranose 6-phosphate(2-) in the intracellular. ATP:D-fructose-6-phosphate 1-phosphotransferase (EC 2.7.1.11), encoded by GYMC10_4612 or GYMC10_5059 or MetaCyc_GH8K_4661_MONOMER.
- H2O + D-fructofuranose 1,6-bisphosphate(4-) <-> beta-D-fructofuranose 6-phosphate(2-) + phosphate in the intracellular. D-Fructose-1,6-bisphosphate 1-phosphohydrolase (EC 3.1.3.11), encoded by GYMC10_5059 or GYMC10_4612 or MetaCyc_GH8K_5110_MONOMER.
- beta-D-fructofuranose 6-phosphate(2-) <-> alpha-D-glucose 6-phosphate(2-) in the intracellular. alpha-D-Glucose 6-phosphate ketol-isomerase (EC 5.3.1.9), encoded by GYMC10_5209.
- H(+) + AMP + D-fructofuranose 1,6-bisphosphate(4-) <-> ADP + beta-D-fructofuranose 6-phosphate(2-) in the intracellular. ADP:D-fructose-6-phosphate 1-phosphotransferase (EC 2.7.1.146), encoded by GYMC10_4612 or GYMC10_5059.